SRR9220620.asm1 (Gibbons-Lab/2021_microbiome_course_data): Inorganic Ion Transport and Metabolism
Organism: an organism or community that the file does not name
106 reactions and 106 genes.
The model file names no subsystems; reactions are grouped by the subsystem or pathway that their identifiers have in BiGG, VMH, KEGG or MetaCyc, so a group may be only a fragment of its pathway.

- Arsenate + 2 Reduced glutathione + 2 H+ → Arsenite + Oxidized glutathione + H2O in the cytosol. Arsenate reductase (EC 1.20.4.1), encoded by k141_97_28 or (k141_128_20 and k141_132_78).
- Calcium [cytosol] + H+ [periplasm] → Calcium [periplasm] + H+ [cytosol]. Calcium (Ca+2) transport out via proton antiport (periplasm), encoded by k141_42_46.
- Calcium [cytosol] + Sodium [periplasm] ⇌ Calcium [periplasm] + Sodium [cytosol]. Calcium / sodium antiporter (1:1), encoded by k141_83_72.
- 2 Coprogen + Flavin adenine dinucleotide reduced → 2 Coprogen unloaded (no Fe(III)) + Flavin adenine dinucleotide oxidized + 2 Fe2+ + 2 H+ in the cytosol. Coprogen(Fe(III)) reductase, no gene assigned.
- Coprogen unloaded (no Fe(III)) [cytosol] + H+ [periplasm] → Coprogen unloaded (no Fe(III)) [periplasm] + H+ [cytosol]. Coprogen unloaded secretion, no gene assigned.
- Coprogen unloaded (no Fe(III)) [periplasm] + H+ [periplasm] → Coprogen unloaded (no Fe(III)) [extracellular space] + H+ [cytosol]. Coprogen unloaded secretion (extracellular), no gene assigned.
- Fe2+ [cytosol] + H+ [periplasm] → Fe2+ [periplasm] + H+ [cytosol]. Iron (Fe+2) transport out via proton antiport (periplasm), encoded by k141_157_34.
- ATP [cytosol] + Fe2+ [periplasm] + H2O [cytosol] → ADP [cytosol] + Fe2+ [cytosol] + H+ [cytosol] + Phosphate [cytosol]. Iron (II) transport via ABC system (periplasm), encoded by k141_78_13.
- Fe2+ [periplasm] + H+ [periplasm] → Fe2+ [cytosol] + H+ [cytosol]. Iron (II) transport in via proton symport (periplasm), encoded by k141_108_268.
- Fe2+ [periplasm] → Fe2+ [cytosol]. Iron (+2) transport in via permease (no H+), encoded by k141_63_48.
- 4 Fe2+ + 4 H+ + O2 → 4 Iron (Fe3+) + 2 H2O in the periplasm. Ferroxidase (EC 1.16.3.1), encoded by k141_114_103 or k141_168_58.
- ATP [cytosol] + Iron (Fe3+) [periplasm] + H2O [cytosol] → ADP [cytosol] + Iron (Fe3+) [cytosol] + H+ [cytosol] + Phosphate [cytosol]. Iron (III) transport via ABC system (periplasm to cytoplasm) (EC 3.6.3.30), encoded by k141_131_61 or (k141_108_288 and k141_114_51) or (k141_108_288 and k141_133_25) or (k141_111_13 and k141_131_61).
- 4 Cu+ + 4 H+ + O2 → 4 Copper + 2 H2O in the periplasm. Cuprous Oxidase (Cu+1) (EC 1.16.3), encoded by k141_114_103.
- Copper [periplasm] → Copper [cytosol]. Copper transport in via permease (no H+), encoded by k141_63_48.
- ATP [cytosol] + Copper [cytosol] + H2O [cytosol] → ADP [cytosol] + Copper [periplasm] + H+ [cytosol] + Phosphate [cytosol]. Copper (Cu+2) ABC transporter (periplasm) (EC 3.6.3.4), encoded by k141_112_112 or k141_166_14.
- Hydrogen cyanide + Thiosulfate → H+ + Sulfite + Thiocyanate in the periplasm. Cyanide sulfurtransferase (periplasmic) (EC 2.8.1.1), encoded by k141_131_62 or k141_42_138.
- 2-3-dihydroxybenzoylserine trimer-Fe-III [extracellular space] + H+ [periplasm] → 2-3-dihydroxybenzoylserine trimer-Fe-III [periplasm] + H+ [cytosol]. 23dhbsz3  Fe III import, encoded by (k141_116_2 and k141_42_80 and k141_63_17 and k141_63_18) or (k141_135_45 and k141_42_80 and k141_63_17 and k141_63_18).
- ATP [cytosol] + 2-3-dihydroxybenzoylserine trimer-Fe-III [periplasm] + H2O [cytosol] → ADP [cytosol] + 2-3-dihydroxybenzoylserine trimer-Fe-III [cytosol] + H+ [cytosol] + Phosphate [cytosol]. 23dhbsz3 Fe III transport via ABC system periplasm, encoded by k141_116_11 and k141_116_7 and k141_116_8 and k141_116_9.
- 2 2-3-dihydroxybenzoylserine trimer-Fe-III + Nicotinamide adenine dinucleotide phosphate - reduced → 2 2-3-dihydroxybenzoylserine trimer + 2 Fe2+ + 3 H+ + Nicotinamide adenine dinucleotide phosphate in the cytosol. Fe(III)-(2,3-dihydroxybenzoylserine)3 reductase via NADPH, encoded by k141_79_10.
- 2-3-dihydroxybenzoylserine trimer + H2O → 2-3-dihydroxybenzoylserine dimer + 2,3-dihydroxybenzoylserine + H+ in the cytosol. 23DHBS polymer hydrolase, encoded by k141_116_3.
- 2-3-dihydroxybenzoylserine dimer + H2O → 2 2,3-dihydroxybenzoylserine + H+ in the cytosol. 23DHBS polymer hydrolase, encoded by k141_116_3.
- Flavin adenine dinucleotide reduced + 2 2-3-dihydroxybenzoylserine trimer-Fe-III → 2 2-3-dihydroxybenzoylserine trimer + Flavin adenine dinucleotide oxidized + 2 Fe2+ + 4 H+ in the cytosol. Fe3dhbzs3 Fe III reduction and offloading, encoded by k141_116_3.
- 2 2-3-dihydroxybenzoylserine trimer-Fe-III + Reduced FMN → 2 2-3-dihydroxybenzoylserine trimer + 2 Fe2+ + FMN C17H19N4O9P + 4 H+ in the cytosol. Fe3dhbzs3 Fe III reduction and offloading, encoded by k141_116_3.
- 2 2-3-dihydroxybenzoylserine trimer-Fe-III + Reduced riboflavin → 2 2-3-dihydroxybenzoylserine trimer + 2 Fe2+ + 4 H+ + Riboflavin C17H20N4O6 in the cytosol. Fe3dhbzs3 Fe III reduction and offloading, encoded by k141_116_3.
- Reduced FMN + Isethionic acid + O2 → FMN C17H19N4O9P + Glycolaldehyde + H2O + H+ + Sulfite in the cytosol. FMNH2-dependent monooxygenase (EC 1.14.14.5), encoded by k141_139_135.
- Reduced FMN + Methanesulfonate + O2 → Formaldehyde + FMN C17H19N4O9P + H2O + H+ + Sulfite in the cytosol. FMNH2-dependent monooxygenase (methanesulfonate) (EC 1.14.14.34, 1.14.14.5), encoded by k141_139_135.
- Ethanesulfonate + Reduced FMN + O2 → Acetaldehyde + FMN C17H19N4O9P + H2O + H+ + Sulfite in the cytosol. FMNH2-dependent monooxygenase (ethanesulfonate), encoded by k141_139_135.
- Butanesulfonate + Reduced FMN + O2 → Butanal + FMN C17H19N4O9P + H2O + H+ + Sulfite in the cytosol. FMNH2-dependent monooxygenase (butanesulfonate) (EC 1.14.14.5), encoded by k141_139_135.
- Reduced FMN + O2 + Sulfoacetate → FMN C17H19N4O9P + Glyoxylate + H2O + H+ + Sulfite in the cytosol. FMNH2-dependent monooxygenase (sulfoacetate), encoded by k141_139_135.
- 2 Fe(III)dicitrate + Nicotinamide adenine dinucleotide phosphate - reduced → 4 Citrate + 2 Fe2+ + H+ + Nicotinamide adenine dinucleotide phosphate in the cytosol. Ferric-dicitrate reductase via nadph, encoded by k141_79_10.
- ATP [cytosol] + Fe(III)dicitrate [periplasm] + H2O [cytosol] → ADP [cytosol] + 2 Citrate [cytosol] + Iron (Fe3+) [cytosol] + H+ [cytosol] + Phosphate [cytosol]. Iron transport from ferric-dicitrate via ABC system (periplasm), encoded by k141_114_131 or (k141_131_16 and k141_133_25) or (k141_114_131 and k141_114_132 and k141_114_133) or (k141_116_7 and k141_116_9 and k141_131_16).
- ATP [cytosol] + Ferric 2,3-dihydroxybenzoylserine [periplasm] + H2O [cytosol] → ADP [cytosol] + Ferric 2,3-dihydroxybenzoylserine [cytosol] + H+ [cytosol] + Phosphate [cytosol]. Ferric 2,3-dihydroxybenzoylserine transport via ABC system (periplasm), encoded by k141_116_11 and k141_116_7 and k141_116_8 and k141_116_9.
- Ferric 2,3-dihydroxybenzoylserine → 2,3-dihydroxybenzoylserine + Iron (Fe3+) in the cytosol. Release of Fe(III) from ferric 2,3-dihydroxybenzoylserine, no gene assigned.
- ATP [cytosol] + Fe(III)hydroxamate [periplasm] + H2O [cytosol] → ADP [cytosol] + Fe(III)hydroxamate [cytosol] + H+ [cytosol] + Phosphate [cytosol]. Ferric-dicitrate transport via ABC system (periplasm), encoded by k141_114_131 and k141_114_132 and k141_114_133.
- 2 Fe(III)hydroxamate + Reduced FMN → 2 Fe2+ + 2 Fe(III)hydoxamate, unloaded + FMN C17H19N4O9P + 2 H+ in the cytosol. Fe(III)hydroxamate reductase, no gene assigned.
- Fe(III)hydoxamate, unloaded [cytosol] + H+ [periplasm] → Fe(III)hydoxamate, unloaded [periplasm] + H+ [cytosol]. Fe(III)hydroxamate unloaded secretion, no gene assigned.
- Fe(III)hydoxamate, unloaded [periplasm] + H+ [periplasm] → Fe(III)hydoxamate, unloaded [extracellular space] + H+ [cytosol]. Fe(III)hydroxamate unloaded secretion (extracellular), no gene assigned.
- ATP [cytosol] + Fe-enterobactin [periplasm] + H2O [cytosol] → ADP [cytosol] + Fe-enterobactin [cytosol] + H+ [cytosol] + Phosphate [cytosol]. Fe-enterobactin transport via ABC system (periplasm) (EC 3.6.3.34), encoded by k141_116_11 and k141_116_7 and k141_116_8 and k141_116_9.
- Fe-enterobactin + 3 H2O → 3 2,3-dihydroxybenzoylserine + Iron (Fe3+) + 2 H+ in the cytosol. Enterochelin Esterase (Fe containing), encoded by k141_116_3.
- Fe-enterobactin + H2O + H+ → 2-3-dihydroxybenzoylserine trimer-Fe-III in the cytosol. Enterochelin Esterase (Fe containing), encoded by k141_116_3.
- Flavin adenine dinucleotide reduced + 2 Fe-enterobactin → 2 Enterochelin + Flavin adenine dinucleotide oxidized + 2 Fe2+ + 2 H+ in the cytosol. Fe-enterobactin reduction (Fe(III)-unloading), encoded by k141_116_3.
- Enterochelin + 3 H2O → 3 2,3-dihydroxybenzoylserine + 2 H+ in the cytosol. Enterochelin Esterase (EC 3.1.1), encoded by k141_116_3.
- Enterochelin + H2O → 2-3-dihydroxybenzoylserine trimer in the cytosol. Enterobactin hydrolase, encoded by k141_116_3.
- 2 Fe-enterobactin + Reduced FMN → 2 Enterochelin + 2 Fe2+ + FMN C17H19N4O9P + 2 H+ in the cytosol. Fe-enterobactin reduction (Fe(III)-unloading), encoded by k141_116_3.
- 2 Fe-enterobactin + Reduced riboflavin → 2 Enterochelin + 2 Fe2+ + 2 H+ + Riboflavin C17H20N4O6 in the cytosol. Fe-enterobactin reduction (Fe(III)-unloading), encoded by k141_116_3.
- 2 Fe-enterobactin + Nicotinamide adenine dinucleotide phosphate - reduced → 2 Enterochelin + 2 Fe2+ + H+ + Nicotinamide adenine dinucleotide phosphate in the cytosol. Fe-enterobactin reduction via nadph, encoded by k141_79_10.
- Enterochelin [periplasm] + H+ [periplasm] → Enterochelin [extracellular space] + H+ [cytosol]. Enterochelin transport (secretion periplasm), encoded by k141_63_44.
- ATP [cytosol] + Generic ferrioxamine-Fe-III [periplasm] + H2O [cytosol] → ADP [cytosol] + Generic ferrioxamine-Fe-III [cytosol] + H+ [cytosol] + Phosphate [cytosol]. Ferroxamine transport via ABC system (periplasm), encoded by k141_114_131 or (k141_131_16 and k141_133_25) or (k141_114_131 and k141_114_132 and k141_114_133).
- Flavin adenine dinucleotide reduced + 2 Generic ferrioxamine-Fe-III → Flavin adenine dinucleotide oxidized + 2 Fe2+ + 2 Ferroxamine minus Fe(3) + 2 H+ in the cytosol. Ferroxamine reductase, encoded by k141_103_78 or k141_133_48.
- Ferroxamine minus Fe(3) [cytosol] + H+ [periplasm] → Ferroxamine minus Fe(3) [periplasm] + H+ [cytosol]. Ferroxamine (minus Fe3) secretion (to periplasm), no gene assigned.
- Ferroxamine minus Fe(3) [periplasm] + H+ [periplasm] → Ferroxamine minus Fe(3) [extracellular space] + H+ [cytosol]. Ferroxamine (minus Fe3) secretion (to extracellular), no gene assigned.
- 2 Generic ferrioxamine-Fe-III + Reduced FMN → 2 Fe2+ + 2 Ferroxamine minus Fe(3) + FMN C17H19N4O9P + 2 H+ in the cytosol. Ferroxamine reductase, encoded by k141_103_78 or k141_133_48.
- 2 Generic ferrioxamine-Fe-III + Reduced riboflavin → 2 Fe2+ + 2 Ferroxamine minus Fe(3) + 2 H+ + Riboflavin C17H20N4O6 in the cytosol. Ferroxamine reductase, encoded by k141_103_78 or k141_133_48.
- Hydrogen sulfide + 2 O2 → 2 H+ + Sulfate in the cytosol. Hydrogen sulfide oxidation, spontaneous (no gene).
- ATP [cytosol] + H2O [cytosol] + Mercury charged 2 [cytosol] → ADP [cytosol] + H+ [cytosol] + Mercury charged 2 [periplasm] + Phosphate [cytosol]. Mercury (Hg+2) ABC transporter (periplasm), encoded by k141_166_14.
- H+ [periplasm] + Mercury charged 2 [cytosol] → H+ [cytosol] + Mercury charged 2 [periplasm]. Mercury (Hg+2) transport out via proton antiport (periplasm), encoded by k141_157_34.
- Magnesium [periplasm] → Magnesium [cytosol]. Magnesium (+2) transport in via diffusion, encoded by k141_103_50 or k141_132_31.
- ATP [cytosol] + H2O [cytosol] + Magnesium [periplasm] → ADP [cytosol] + H+ [cytosol] + Magnesium [cytosol] + Phosphate [cytosol]. Magnesium (Mg+2) ABC transporter (ubtake, periplasm) (EC 3.6.3.2), encoded by k141_123_110 or k141_37_5.
- ATP [cytosol] + H2O [cytosol] + Molybdate [periplasm] → ADP [cytosol] + H+ [cytosol] + Molybdate [cytosol] + Phosphate [cytosol]. Molybdate transport via ABC system (periplasm) (EC 3.6.3.29), encoded by k141_53_15 or (k141_53_15 and k141_53_16) or (k141_108_288 and k141_108_289 and k141_108_290) or (k141_53_14 and k141_53_15 and k141_53_16) or (k141_108_288 and k141_108_289 and k141_108_290 and k141_108_291) or (k141_108_288 and k141_108_289 and k141_108_290 and k141_157_37).
- Nitrous oxide [periplasm] ⇌ Nitrous oxide [cytosol]. Nitrious oxide transport (diffusion), spontaneous (no gene).
- 3 H+ [periplasm] + 2 Sodium [cytosol] → 3 H+ [cytosol] + 2 Sodium [periplasm]. Sodium proton antiporter (H:NA is 1.5) (periplasm), encoded by k141_42_13.
- 2 H+ [periplasm] + Sodium [cytosol] → 2 H+ [cytosol] + Sodium [periplasm]. Sodium proton antiporter (H:NA is 2) (periplasm), encoded by k141_114_2.
- H+ [periplasm] + Sodium [cytosol] → H+ [cytosol] + Sodium [periplasm]. Sodium transport out via proton antiport (cytoplasm to periplasm), encoded by k141_112_106 or k141_134_11 or k141_39_13 or k141_42_18 or k141_42_46.
- Ammonium [periplasm] ⇌ Ammonium [cytosol]. Ammonia reversible transport (periplasm), encoded by k141_112_80 (can also be spontaneous).
- Nitric oxide [periplasm] ⇌ Nitric oxide [cytosol]. NO transport (diffusion), spontaneous (no gene).
- O2 [periplasm] ⇌ O2 [cytosol]. O2 transport via diffusion (periplasm), spontaneous (no gene).
- H+ [periplasm] + Phosphate [periplasm] → H+ [cytosol] + Phosphate [cytosol]. Phosphate reversible transport via symport (periplasm), encoded by k141_128_9.
- Phosphate [cytosol] → Phosphate [periplasm]. Phosphate export via facillated diffusion (periplasm), encoded by k141_92_10.
- ATP [cytosol] + H2O [cytosol] + Phosphate [periplasm] → ADP [cytosol] + H+ [cytosol] + 2 Phosphate [cytosol]. Phosphate transport via ABC system (uptake, periplasm) (EC 3.6.3.27), encoded by (k141_77_3 and k141_77_4 and k141_77_5) or (k141_77_3 and k141_77_4 and k141_77_5 and k141_77_6) or (k141_77_3 and k141_77_4 and k141_77_5 and k141_77_6 and k141_78_32).
- ATP [cytosol] + H2O [cytosol] + Salmochelin-S4-Fe-III [periplasm] → ADP [cytosol] + H+ [cytosol] + Phosphate [cytosol] + Salmochelin-S4-Fe-III [cytosol]. Salmochelin S4 Fe III transport via ABC system periplasm, encoded by k141_116_11 and k141_116_7 and k141_116_8 and k141_116_9.
- Flavin adenine dinucleotide reduced + 2 Salmochelin-S4-Fe-III → Flavin adenine dinucleotide oxidized + 2 Fe2+ + 4 H+ + 2 Salmochelin-S4 in the cytosol. Salmochelin S4 Fe III reduction Fe III unloading, no gene assigned.
- H+ [periplasm] + Salmochelin-S4 [periplasm] → H+ [cytosol] + Salmochelin-S4 [extracellular space]. Salmochelin S4 transport secretion periplasm, no gene assigned.
- Selenite [extracellular space] ⇌ Selenite [cytosol]. Selenite transport via diffusion, cytosol, no gene assigned.
- ATP [cytosol] + H2O [cytosol] + Selenate [periplasm] → ADP [cytosol] + H+ [cytosol] + Phosphate [cytosol] + Selenate [cytosol]. Selenatenate transport via ABC system (periplasm), encoded by (k141_108_288 and k141_108_290 and k141_157_37) or (k141_139_133 and k141_139_134 and k141_139_136) or (k141_91_4 and k141_91_5 and k141_91_6) or (k141_108_288 and k141_108_289 and k141_108_290 and k141_108_291) or (k141_108_288 and k141_108_289 and k141_108_290 and k141_157_37).
- Menaquinol 8 + Selenate → H2O + Menaquinone 8 + Selenite in the cytosol. Selenate reductase, encoded by k141_115_51 or (k141_57_10 and k141_57_11) or (k141_57_10 and k141_57_11 and k141_57_8 and k141_57_9).
- 2 H+ [periplasm] + Selenate [periplasm] → 2 H+ [cytosol] + Selenate [cytosol]. Selenate transport via proton symport (periplasm), encoded by k141_108_288 and k141_108_289 and k141_108_290 and k141_108_291.
- ATP [cytosol] + H2O [cytosol] + Selenite [periplasm] → ADP [cytosol] + H+ [cytosol] + Phosphate [cytosol] + Selenite [cytosol]. Selenite ABC transporter (periplasm), encoded by (k141_108_288 and k141_108_289 and k141_108_290 and k141_108_291) or (k141_108_288 and k141_108_289 and k141_108_290 and k141_157_37).
- H+ [periplasm] + Selenite [periplasm] → H+ [cytosol] + Selenite [cytosol]. Selenite transport via proton symport (periplasm), encoded by k141_108_288 and k141_108_289 and k141_108_290 and k141_108_291.
- H+ [periplasm] + Sulfate [periplasm] → H+ [cytosol] + Sulfate [cytosol]. Sulfate transport in via proton symport (periplasm to cytoplasm), encoded by k141_108_280 or k141_42_34.
- ATP [cytosol] + H2O [cytosol] + Sulfate [periplasm] → ADP [cytosol] + H+ [cytosol] + Phosphate [cytosol] + Sulfate [cytosol]. Sulfate transport via ABC system (periplasm) (EC 3.6.3.25), encoded by (k141_108_288 and k141_108_289 and k141_108_290) or (k141_53_14 and k141_53_15 and k141_53_16) or (k141_108_288 and k141_108_289 and k141_108_290 and k141_108_291) or (k141_108_288 and k141_108_289 and k141_108_290 and k141_157_37).
- ATP [cytosol] + H2O [cytosol] + Thiosulfate [periplasm] → ADP [cytosol] + H+ [cytosol] + Phosphate [cytosol] + Thiosulfate [cytosol]. Thiosulfate transport via ABC system (periplasm) (EC 3.6.3.25), encoded by (k141_108_288 and k141_108_289 and k141_108_290) or (k141_108_288 and k141_108_289 and k141_108_290 and k141_108_291) or (k141_108_288 and k141_108_289 and k141_108_290 and k141_157_37).
- ATP [cytosol] + Cadmium [cytosol] + H2O [cytosol] → ADP [cytosol] + Cadmium [periplasm] + H+ [cytosol] + Phosphate [cytosol]. Cadmium (Cd+2) ABC transporter (periplasm) (EC 3.6.3.3, 3.6.3.46), encoded by k141_166_14.
- Cadmium [periplasm] → Cadmium [cytosol]. Cadmium (+2) transport in via permease (no H+), encoded by k141_63_48.
- Cadmium [cytosol] + H+ [periplasm] → Cadmium [periplasm] + H+ [cytosol]. Cadmium (Cd+2) transport out via proton antiport (periplasm), encoded by k141_157_34 or k141_53_3.
- 2 Chloride [cytosol] + H+ [periplasm] → 2 Chloride [periplasm] + H+ [cytosol]. Chloride transport out via proton antiport (2:1) (periplasm), encoded by k141_114_135 or k141_57_13.
- Chloride [periplasm] → Chloride [cytosol]. Chloride ion transport in via diffusion (periplasm), encoded by k141_57_13.
- ATP [cytosol] + Co2+ [cytosol] + H2O [cytosol] → ADP [cytosol] + Co2+ [periplasm] + H+ [cytosol] + Phosphate [cytosol]. Cobalt (Co+2) ABC transporter (periplasm), encoded by k141_166_14 or (k141_143_8 and k141_28_12).
- Co2+ [periplasm] → Co2+ [cytosol]. Cobalt transport in via permease (no H+), encoded by k141_103_50 or k141_132_31 or k141_63_48.
- Co2+ [cytosol] + H+ [periplasm] → Co2+ [periplasm] + H+ [cytosol]. Cobalt (Co+2) transport out via proton antiport (periplasm), encoded by k141_157_34 or k141_53_3.
- ATP [cytosol] + Co2+ [periplasm] + H2O [cytosol] → ADP [cytosol] + Co2+ [cytosol] + H+ [cytosol] + Phosphate [cytosol]. Cobalt II transport via ABC system periplasm I, encoded by k141_108_24 or (k141_143_8 and k141_28_12).
- ATP [cytosol] + H2O [cytosol] + Potassium [periplasm] → ADP [cytosol] + H+ [cytosol] + Potassium [cytosol] + Phosphate [cytosol]. Potassium ABC transporter (periplasm) (EC 3.6.3.10, 3.6.3.12), encoded by (k141_48_38 and k141_48_39 and k141_48_40) or (k141_48_37 and k141_48_38 and k141_48_39 and k141_48_40).
- H+ [periplasm] + Potassium [cytosol] → H+ [cytosol] + Potassium [periplasm]. Potassium transport out via proton antiport (periplasm), encoded by k141_108_98 or k141_112_106 or k141_114_32 or k141_134_11 or k141_39_13 or k141_42_18 or k141_42_46.
- H+ [periplasm] + Potassium [periplasm] → H+ [cytosol] + Potassium [cytosol]. Potassium transport in via proton symport (periplasm), encoded by k141_168_11 or k141_42_78 or k141_77_25 or (k141_103_83 and k141_168_11) or (k141_168_11 and k141_42_121) or (k141_103_83 and k141_168_11 and k141_42_121).
- H+ [periplasm] + Manganese [cytosol] → H+ [cytosol] + Manganese [periplasm]. Manganese (Mn+2) transport out via proton antiport (periplasm), encoded by k141_157_34 or k141_53_3.
- Manganese [periplasm] → Manganese [cytosol]. Manganese transport in via permease (no H+), encoded by k141_63_48.
- ATP [cytosol] + H2O [cytosol] + Manganese [periplasm] → ADP [cytosol] + H+ [cytosol] + Manganese [cytosol] + Phosphate [cytosol]. Manganese Mn2 transport via ABC system periplasm (EC 3.6.3.35), encoded by k141_130_49 or (k141_130_48 and k141_130_49).
- ATP [cytosol] + H2O [cytosol] + Nickel [cytosol] → ADP [cytosol] + H+ [cytosol] + Nickel [periplasm] + Phosphate [cytosol]. Nickle (Ni+2) ABC transporter (periplasm) (EC 3.6.3.24), encoded by k141_166_14 or k141_166_3 or k141_166_4.
- Nickel [periplasm] → Nickel [cytosol]. Nickel (+2) transport in via permease (no H+), encoded by k141_103_50 or k141_132_31.
- H+ [periplasm] + Nickel [cytosol] → H+ [cytosol] + Nickel [periplasm]. Nickle (Ni+2) transport out via proton antiport (periplasm), encoded by k141_157_34 or k141_53_3.
- ATP [cytosol] + H2O [cytosol] + Nickel [periplasm] → ADP [cytosol] + H+ [cytosol] + Nickel [cytosol] + Phosphate [cytosol]. Nickel transport via ABC system (uptake, periplasm) (EC 3.6.3.24), encoded by k141_123_110 or k141_166_7 or (k141_143_8 and k141_28_12) or (k141_166_3 and k141_166_4 and k141_166_5 and k141_166_6 and k141_166_7).
- H+ [periplasm] + Nitrite [periplasm] → H+ [cytosol] + Nitrite [cytosol]. Nitrite transport in via proton symport, reversible (periplasm), encoded by k141_108_167 or k141_35_27 or k141_39_30 or k141_42_54.
- Nitrite [cytosol] + Nitrate [periplasm] → Nitrite [periplasm] + Nitrate [cytosol]. Nitrate transport in via nitrite antiport (periplasm), encoded by k141_35_27 or k141_42_54.
- ATP [cytosol] + H2O [cytosol] + Zinc [cytosol] → ADP [cytosol] + H+ [cytosol] + Phosphate [cytosol] + Zinc [periplasm]. Zinc (Zn+2) ABC transporter, efflux (periplasm) (EC 3.6.3.5), encoded by k141_166_14.
- Zinc [periplasm] → Zinc [cytosol]. Zinc transport in via permease (no H+), encoded by k141_63_48.
- H+ [periplasm] + Zinc [cytosol] → H+ [cytosol] + Zinc [periplasm]. Zinc (Zn+2) transport out via proton antiport (periplasm), encoded by k141_157_34 or k141_53_3.
- ATP [cytosol] + H2O [cytosol] + Zinc [periplasm] → ADP [cytosol] + H+ [cytosol] + Phosphate [cytosol] + Zinc [cytosol]. Zinc (Zn+2) transport via ABC system (periplasm) (EC 3.6.3.5), encoded by k141_130_49 or (k141_130_48 and k141_130_49) or (k141_130_48 and k141_130_50) or (k141_130_48 and k141_130_49 and k141_130_50).